Tetrahydrobiopterin in an organism or community that the file does not name
Subsystem of ReconX (opencobra/cobratoolbox), a genome-scale metabolic model of an organism or community that the file does not name. It holds 9 reactions and 8 genes.

- H2O + GTP(4-) => H+ + formate + 2-Amino-4-hydroxy-6-(erythro-1,2,3-trihydroxypropyl)dihydropteridine triphosphate in the cytosol. GTP cyclohydrolase I (EC 3.5.4.16), encoded by '2643.1'. PMID 10727395. The reaction involves hydrolysis of two C-N bonds and isomerization of the pentose unit; the recyclization may be non-enzymic
- 2-Amino-4-hydroxy-6-(erythro-1,2,3-trihydroxypropyl)dihydropteridine triphosphate => triphosphate(4-) + 6-pyruvoyl-5,6,7,8-tetrahydropterin in the cytosol. 6-pyruvoyltetrahydropterin synthase (EC 4.2.3.12), encoded by '5805.1'. PMID 10727395. Formery EC 4.6.1.10; New EC 4.2.3.12 catalyses triphosphate elimination and an intramolecular redox reaction in the presence of Mg2+. It has been identified in human liver. The product is 6-pyruvoyltetrahydrobiopterin
- 2 H+ + 2 NADPH + 6-pyruvoyl-5,6,7,8-tetrahydropterin => 2 NADP+ + 5,6,7,8-tetrahydrobiopterin in the cytosol. Sepiapterin reductase (EC 1.1.1.153), encoded by '6697.1'. PMID 10727395.
- H2O + GTP(4-) => H+ + formate + 2-Amino-4-hydroxy-6-(erythro-1,2,3-trihydroxypropyl)dihydropteridine triphosphate in the nucleus. GTP cyclohydrolase I, nuclear (EC 3.5.4.16), encoded by '2643.1'. PMID 10727395. The reaction involves hydrolysis of two C-N bonds and isomerization of the pentose unit; the recyclization may be non-enzymic
- 2-Amino-4-hydroxy-6-(erythro-1,2,3-trihydroxypropyl)dihydropteridine triphosphate => triphosphate(4-) + 6-pyruvoyl-5,6,7,8-tetrahydropterin in the nucleus. 6-pyruvoyltetrahydropterin synthase, nuclear (EC 4.2.3.12), encoded by '5805.1'. PMID 10727395. Formery EC 4.6.1.10; New EC 4.2.3.12 catalyses triphosphate elimination and an intramolecular redox reaction in the presence of Mg2+. It has been identified in human liver. The product is 6-pyruvoyltetrahydrobiopterin
- 2 H+ + 6-pyruvoyl-5,6,7,8-tetrahydropterin + 2 NADPH => 2 NADP+ + 5,6,7,8-tetrahydrobiopterin in the nucleus. Sepiapterin reductase, nuclear (EC 1.1.1.153), encoded by '6697.1'. PMID 10727395, 14729142.
- 4a-hydroxytetrahydrobiopterin => H2O + 6,7-dihydrobiopterin in the cytosol. Tetrahydrobiopterin-4a-carbinolamine dehydratase (EC 4.2.1.96), encoded by '(5092.1) or (5092.2)'. PMID 10727395. SAB  based on PMID 10727395
- H+ + NADH + 6,7-dihydrobiopterin => NAD+ + 5,6,7,8-tetrahydrobiopterin in the cytosol. 6,7-dihydropteridine reductase (EC 1.6.99.7), encoded by '5860.1'. PMID 10727395.
- 5-Methyltetrahydrofolate + 6,7-dihydrobiopterin => H+ + 5,6,7,8-tetrahydrobiopterin + (6R)-5,10-methylenetetrahydrofolate(2-) in the cytosol. 6,7-dihydropteridine reduction, encoded by ''. PMID 3735413.